One subsystem of RBA model of TFA model of The Consensus Genome-Scale Metabolic Model of Yeast (SchubertP/DeleteriousGenes), a genome-scale metabolic model of Saccharomyces cerevisiae S288C: 505 reactions and 32 genes (part 3 of 6).

reaction | equation | compartment | EC | gene rule | PMID
MLCL (1-18:0, 2-16:1, 4-18:1):PC (1-18:0, 2-18:1) acyltransferase, mitochondrial membrane | monolysocardiolipin (1-18:0, 2-16:1, 4-18:1) [mitochondrial membrane] + phosphatidylcholine (1-18:0, 2-18:1) [mitochondrial membrane] + rev efficiency r_2762_enzyme [cytoplasm] <=> 1-acylglycerophosphocholine (18:0) [mitochondrial membrane] + cardiolipin (1-18:0, 2-16:1, 3-18:1, 4-18:1) [mitochondrial membrane] + fwd efficiency r_2762_enzyme [cytoplasm] | several | 2.3.1.23 | TAZ1 [YPR140W] | 22345606
MLCL (1-18:1, 2-16:1, 4-16:1):PC (1-18:0, 2-16:1) acyltransferase, mitochondrial membrane | monolysocardiolipin (1-18:1, 2-16:1, 4-16:1) [mitochondrial membrane] + phosphatidylcholine (1-18:0, 2-16:1) [mitochondrial membrane] + rev efficiency r_2766_enzyme [cytoplasm] <=> cardiolipin (1-18:1, 2-16:1, 3-16:1, 4-16:1) [mitochondrial membrane] + 1-acylglycerophosphocholine (18:0) [mitochondrial membrane] + fwd efficiency r_2766_enzyme [cytoplasm] | several | 2.3.1.23 | TAZ1 [YPR140W] | 22345606
MLCL (1-18:1, 2-16:1, 4-16:1):PC (1-18:0, 2-18:1) acyltransferase, mitochondrial membrane | monolysocardiolipin (1-18:1, 2-16:1, 4-16:1) [mitochondrial membrane] + phosphatidylcholine (1-18:0, 2-18:1) [mitochondrial membrane] + rev efficiency r_2770_enzyme [cytoplasm] <=> cardiolipin (1-18:1, 2-16:1, 3-18:1, 4-16:1) [mitochondrial membrane] + 1-acylglycerophosphocholine (18:0) [mitochondrial membrane] + fwd efficiency r_2770_enzyme [cytoplasm] | several | 2.3.1.23 | TAZ1 [YPR140W] | 22345606
MLCL (1-18:1, 2-16:1, 4-18:1):PC (1-18:0, 2-16:1) acyltransferase, mitochondrial membrane | monolysocardiolipin (1-18:1, 2-16:1, 4-18:1) [mitochondrial membrane] + phosphatidylcholine (1-18:0, 2-16:1) [mitochondrial membrane] + rev efficiency r_2774_enzyme [cytoplasm] <=> cardiolipin (1-18:1, 2-16:1, 3-16:1, 4-18:1) [mitochondrial membrane] + 1-acylglycerophosphocholine (18:0) [mitochondrial membrane] + fwd efficiency r_2774_enzyme [cytoplasm] | several | 2.3.1.23 | TAZ1 [YPR140W] | 22345606
MLCL (1-18:1, 2-16:1, 4-18:1):PC (1-18:0, 2-18:1) acyltransferase, mitochondrial membrane | monolysocardiolipin (1-18:1, 2-16:1, 4-18:1) [mitochondrial membrane] + phosphatidylcholine (1-18:0, 2-18:1) [mitochondrial membrane] + rev efficiency r_2778_enzyme [cytoplasm] <=> 1-acylglycerophosphocholine (18:0) [mitochondrial membrane] + cardiolipin (1-18:1, 2-16:1, 3-18:1, 4-18:1) [mitochondrial membrane] + fwd efficiency r_2778_enzyme [cytoplasm] | several | 2.3.1.23 | TAZ1 [YPR140W] | 22345606
MLCL (1-16:0, 2-18:1, 4-16:1):PC (1-18:0, 2-16:1) acyltransferase, mitochondrial membrane | monolysocardiolipin (1-16:0, 2-18:1, 4-16:1) [mitochondrial membrane] + phosphatidylcholine (1-18:0, 2-16:1) [mitochondrial membrane] + rev efficiency r_2782_enzyme [cytoplasm] <=> cardiolipin (1-16:0, 2-18:1, 3-16:1, 4-16:1) [mitochondrial membrane] + 1-acylglycerophosphocholine (18:0) [mitochondrial membrane] + fwd efficiency r_2782_enzyme [cytoplasm] | several | 2.3.1.23 | TAZ1 [YPR140W] | 22345606
MLCL (1-16:0, 2-18:1, 4-16:1):PC (1-18:0, 2-18:1) acyltransferase, mitochondrial membrane | monolysocardiolipin (1-16:0, 2-18:1, 4-16:1) [mitochondrial membrane] + phosphatidylcholine (1-18:0, 2-18:1) [mitochondrial membrane] + rev efficiency r_2786_enzyme [cytoplasm] <=> cardiolipin (1-16:0, 2-18:1, 3-18:1, 4-16:1) [mitochondrial membrane] + 1-acylglycerophosphocholine (18:0) [mitochondrial membrane] + fwd efficiency r_2786_enzyme [cytoplasm] | several | 2.3.1.23 | TAZ1 [YPR140W] | 22345606
MLCL (1-16:0, 2-18:1, 4-18:1):PC (1-18:0, 2-16:1) acyltransferase, mitochondrial membrane | monolysocardiolipin (1-16:0, 2-18:1, 4-18:1) [mitochondrial membrane] + phosphatidylcholine (1-18:0, 2-16:1) [mitochondrial membrane] + rev efficiency r_2790_enzyme [cytoplasm] <=> cardiolipin (1-16:0, 2-18:1, 3-16:1, 4-18:1) [mitochondrial membrane] + 1-acylglycerophosphocholine (18:0) [mitochondrial membrane] + fwd efficiency r_2790_enzyme [cytoplasm] | several | 2.3.1.23 | TAZ1 [YPR140W] | 22345606
MLCL (1-16:0, 2-18:1, 4-18:1):PC (1-18:0, 2-18:1) acyltransferase, mitochondrial membrane | monolysocardiolipin (1-16:0, 2-18:1, 4-18:1) [mitochondrial membrane] + phosphatidylcholine (1-18:0, 2-18:1) [mitochondrial membrane] + rev efficiency r_2794_enzyme [cytoplasm] <=> 1-acylglycerophosphocholine (18:0) [mitochondrial membrane] + cardiolipin (1-16:0, 2-18:1, 3-18:1, 4-18:1) [mitochondrial membrane] + fwd efficiency r_2794_enzyme [cytoplasm] | several | 2.3.1.23 | TAZ1 [YPR140W] | 22345606
MLCL (1-16:1, 2-18:1, 4-16:1):PC (1-18:0, 2-16:1) acyltransferase, mitochondrial membrane | monolysocardiolipin (1-16:1, 2-18:1, 4-16:1) [mitochondrial membrane] + phosphatidylcholine (1-18:0, 2-16:1) [mitochondrial membrane] + rev efficiency r_2798_enzyme [cytoplasm] <=> cardiolipin (1-16:1, 2-18:1, 3-16:1, 4-16:1) [mitochondrial membrane] + 1-acylglycerophosphocholine (18:0) [mitochondrial membrane] + fwd efficiency r_2798_enzyme [cytoplasm] | several | 2.3.1.23 | TAZ1 [YPR140W] | 22345606
MLCL (1-16:1, 2-18:1, 4-16:1):PC (1-18:0, 2-18:1) acyltransferase, mitochondrial membrane | monolysocardiolipin (1-16:1, 2-18:1, 4-16:1) [mitochondrial membrane] + phosphatidylcholine (1-18:0, 2-18:1) [mitochondrial membrane] + rev efficiency r_2802_enzyme [cytoplasm] <=> cardiolipin (1-16:1, 2-18:1, 3-18:1, 4-16:1) [mitochondrial membrane] + 1-acylglycerophosphocholine (18:0) [mitochondrial membrane] + fwd efficiency r_2802_enzyme [cytoplasm] | several | 2.3.1.23 | TAZ1 [YPR140W] | 22345606
MLCL (1-16:1, 2-18:1, 4-18:1):PC (1-18:0, 2-16:1) acyltransferase, mitochondrial membrane | monolysocardiolipin (1-16:1, 2-18:1, 4-18:1) [mitochondrial membrane] + phosphatidylcholine (1-18:0, 2-16:1) [mitochondrial membrane] + rev efficiency r_2806_enzyme [cytoplasm] <=> cardiolipin (1-16:1, 2-18:1, 3-16:1, 4-18:1) [mitochondrial membrane] + 1-acylglycerophosphocholine (18:0) [mitochondrial membrane] + fwd efficiency r_2806_enzyme [cytoplasm] | several | 2.3.1.23 | TAZ1 [YPR140W] | 22345606
MLCL (1-16:1, 2-18:1, 4-18:1):PC (1-18:0, 2-18:1) acyltransferase, mitochondrial membrane | monolysocardiolipin (1-16:1, 2-18:1, 4-18:1) [mitochondrial membrane] + phosphatidylcholine (1-18:0, 2-18:1) [mitochondrial membrane] + rev efficiency r_2810_enzyme [cytoplasm] <=> 1-acylglycerophosphocholine (18:0) [mitochondrial membrane] + cardiolipin (1-16:1, 2-18:1, 3-18:1, 4-18:1) [mitochondrial membrane] + fwd efficiency r_2810_enzyme [cytoplasm] | several | 2.3.1.23 | TAZ1 [YPR140W] | 22345606
lysoPC acyltransferase (1-18:0, 2-16:1), mitochondrial membrane | 1-acylglycerophosphocholine (18:0) + palmitoleoyl-CoA(4-) => phosphatidylcholine (1-18:0, 2-16:1) + CoA | mitochondrial membrane | - | - | -
lysoPC acyltransferase (1-18:0, 2-18:1), mitochondrial membrane | 1-acylglycerophosphocholine (18:0) + oleoyl-CoA => phosphatidylcholine (1-18:0, 2-18:1) + CoA | mitochondrial membrane | - | - | -
MLCL (1-16:1, 2-18:1, 4-18:1):PC (1-18:1, 2-18:1) acyltransferase, mitochondrial membrane | monolysocardiolipin (1-16:1, 2-18:1, 4-18:1) [mitochondrial membrane] + phosphatidylcholine (1-18:1, 2-18:1) [mitochondrial membrane] + rev efficiency r_2811_enzyme [cytoplasm] <=> 1-acylglycerophosphocholine (18:1) [mitochondrial membrane] + cardiolipin (1-16:1, 2-18:1, 3-18:1, 4-18:1) [mitochondrial membrane] + fwd efficiency r_2811_enzyme [cytoplasm] | several | 2.3.1.23 | TAZ1 [YPR140W] | 22345606
MLCL (2-16:1, 3-16:0, 4-16:1):PC (1-18:1, 2-16:1) acyltransferase, mitochondrial membrane | monolysocardiolipin (2-16:1, 3-16:0, 4-16:1) [mitochondrial membrane] + phosphatidylcholine (1-18:1, 2-16:1) [mitochondrial membrane] + rev efficiency r_2623_enzyme [cytoplasm] <=> cardiolipin (1-16:1, 2-16:1, 3-16:0, 4-16:1) [mitochondrial membrane] + 1-acylglycerophosphocholine (18:1) [mitochondrial membrane] + fwd efficiency r_2623_enzyme [cytoplasm] | several | 2.3.1.23 | TAZ1 [YPR140W] | 22345606
MLCL (2-16:1, 3-16:0, 4-16:1):PC (1-18:1, 2-18:1) acyltransferase, mitochondrial membrane | monolysocardiolipin (2-16:1, 3-16:0, 4-16:1) [mitochondrial membrane] + phosphatidylcholine (1-18:1, 2-18:1) [mitochondrial membrane] + rev efficiency r_2627_enzyme [cytoplasm] <=> cardiolipin (1-18:1, 2-16:1, 3-16:0, 4-16:1) [mitochondrial membrane] + 1-acylglycerophosphocholine (18:1) [mitochondrial membrane] + fwd efficiency r_2627_enzyme [cytoplasm] | several | 2.3.1.23 | TAZ1 [YPR140W] | 22345606
MLCL (2-16:1, 3-16:1, 4-16:1):PC (1-18:1, 2-16:1) acyltransferase, mitochondrial membrane | monolysocardiolipin (2-16:1, 3-16:1, 4-16:1) [mitochondrial membrane] + phosphatidylcholine (1-18:1, 2-16:1) [mitochondrial membrane] + rev efficiency r_2631_enzyme [cytoplasm] <=> cardiolipin (1-16:1, 2-16:1, 3-16:1, 4-16:1) [mitochondrial membrane] + 1-acylglycerophosphocholine (18:1) [mitochondrial membrane] + fwd efficiency r_2631_enzyme [cytoplasm] | several | 2.3.1.23 | TAZ1 [YPR140W] | 22345606
MLCL (2-16:1, 3-16:1, 4-16:1):PC (1-18:1, 2-18:1) acyltransferase, mitochondrial membrane | monolysocardiolipin (2-16:1, 3-16:1, 4-16:1) [mitochondrial membrane] + phosphatidylcholine (1-18:1, 2-18:1) [mitochondrial membrane] + rev efficiency r_2635_enzyme [cytoplasm] <=> cardiolipin (1-18:1, 2-16:1, 3-16:1, 4-16:1) [mitochondrial membrane] + 1-acylglycerophosphocholine (18:1) [mitochondrial membrane] + fwd efficiency r_2635_enzyme [cytoplasm] | several | 2.3.1.23 | TAZ1 [YPR140W] | 22345606
MLCL (2-16:1, 3-18:0, 4-16:1):PC (1-18:1, 2-16:1) acyltransferase, mitochondrial membrane | monolysocardiolipin (2-16:1, 3-18:0, 4-16:1) [mitochondrial membrane] + phosphatidylcholine (1-18:1, 2-16:1) [mitochondrial membrane] + rev efficiency r_2639_enzyme [cytoplasm] <=> cardiolipin (1-16:1, 2-16:1, 3-18:0, 4-16:1) [mitochondrial membrane] + 1-acylglycerophosphocholine (18:1) [mitochondrial membrane] + fwd efficiency r_2639_enzyme [cytoplasm] | several | 2.3.1.23 | TAZ1 [YPR140W] | 22345606
MLCL (2-16:1, 3-18:0, 4-16:1):PC (1-18:1, 2-18:1) acyltransferase, mitochondrial membrane | monolysocardiolipin (2-16:1, 3-18:0, 4-16:1) [mitochondrial membrane] + phosphatidylcholine (1-18:1, 2-18:1) [mitochondrial membrane] + rev efficiency r_2643_enzyme [cytoplasm] <=> cardiolipin (1-18:1, 2-16:1, 3-18:0, 4-16:1) [mitochondrial membrane] + 1-acylglycerophosphocholine (18:1) [mitochondrial membrane] + fwd efficiency r_2643_enzyme [cytoplasm] | several | 2.3.1.23 | TAZ1 [YPR140W] | 22345606
MLCL (2-16:1, 3-18:1, 4-16:1):PC (1-18:1, 2-16:1) acyltransferase, mitochondrial membrane | monolysocardiolipin (2-16:1, 3-18:1, 4-16:1) [mitochondrial membrane] + phosphatidylcholine (1-18:1, 2-16:1) [mitochondrial membrane] + rev efficiency r_2647_enzyme [cytoplasm] <=> cardiolipin (1-16:1, 2-16:1, 3-18:1, 4-16:1) [mitochondrial membrane] + 1-acylglycerophosphocholine (18:1) [mitochondrial membrane] + fwd efficiency r_2647_enzyme [cytoplasm] | several | 2.3.1.23 | TAZ1 [YPR140W] | 22345606
MLCL (2-16:1, 3-18:1, 4-16:1):PC (1-18:1, 2-18:1) acyltransferase, mitochondrial membrane | monolysocardiolipin (2-16:1, 3-18:1, 4-16:1) [mitochondrial membrane] + phosphatidylcholine (1-18:1, 2-18:1) [mitochondrial membrane] + rev efficiency r_2651_enzyme [cytoplasm] <=> cardiolipin (1-18:1, 2-16:1, 3-18:1, 4-16:1) [mitochondrial membrane] + 1-acylglycerophosphocholine (18:1) [mitochondrial membrane] + fwd efficiency r_2651_enzyme [cytoplasm] | several | 2.3.1.23 | TAZ1 [YPR140W] | 22345606
MLCL (2-16:1, 3-16:0, 4-18:1):PC (1-18:1, 2-16:1) acyltransferase, mitochondrial membrane | monolysocardiolipin (2-16:1, 3-16:0, 4-18:1) [mitochondrial membrane] + phosphatidylcholine (1-18:1, 2-16:1) [mitochondrial membrane] + rev efficiency r_2655_enzyme [cytoplasm] <=> cardiolipin (1-16:1, 2-16:1, 3-16:0, 4-18:1) [mitochondrial membrane] + 1-acylglycerophosphocholine (18:1) [mitochondrial membrane] + fwd efficiency r_2655_enzyme [cytoplasm] | several | 2.3.1.23 | TAZ1 [YPR140W] | 22345606
MLCL (2-16:1, 3-16:0, 4-18:1):PC (1-18:1, 2-18:1) acyltransferase, mitochondrial membrane | monolysocardiolipin (2-16:1, 3-16:0, 4-18:1) [mitochondrial membrane] + phosphatidylcholine (1-18:1, 2-18:1) [mitochondrial membrane] + rev efficiency r_2659_enzyme [cytoplasm] <=> cardiolipin (1-18:1, 2-16:1, 3-16:0, 4-18:1) [mitochondrial membrane] + 1-acylglycerophosphocholine (18:1) [mitochondrial membrane] + fwd efficiency r_2659_enzyme [cytoplasm] | several | 2.3.1.23 | TAZ1 [YPR140W] | 22345606
MLCL (2-16:1, 3-16:1, 4-18:1):PC (1-18:1, 2-16:1) acyltransferase, mitochondrial membrane | monolysocardiolipin (2-16:1, 3-16:1, 4-18:1) [mitochondrial membrane] + phosphatidylcholine (1-18:1, 2-16:1) [mitochondrial membrane] + rev efficiency r_2663_enzyme [cytoplasm] <=> cardiolipin (1-16:1, 2-16:1, 3-16:1, 4-18:1) [mitochondrial membrane] + 1-acylglycerophosphocholine (18:1) [mitochondrial membrane] + fwd efficiency r_2663_enzyme [cytoplasm] | several | 2.3.1.23 | TAZ1 [YPR140W] | 22345606
MLCL (2-16:1, 3-16:1, 4-18:1):PC (1-18:1, 2-18:1) acyltransferase, mitochondrial membrane | monolysocardiolipin (2-16:1, 3-16:1, 4-18:1) [mitochondrial membrane] + phosphatidylcholine (1-18:1, 2-18:1) [mitochondrial membrane] + rev efficiency r_2667_enzyme [cytoplasm] <=> cardiolipin (1-18:1, 2-16:1, 3-16:1, 4-18:1) [mitochondrial membrane] + 1-acylglycerophosphocholine (18:1) [mitochondrial membrane] + fwd efficiency r_2667_enzyme [cytoplasm] | several | 2.3.1.23 | TAZ1 [YPR140W] | 22345606
MLCL (2-18:1, 3-16:0, 4-16:1):PC (1-18:1, 2-16:1) acyltransferase, mitochondrial membrane | monolysocardiolipin (2-18:1, 3-16:0, 4-16:1) [mitochondrial membrane] + phosphatidylcholine (1-18:1, 2-16:1) [mitochondrial membrane] + rev efficiency r_2671_enzyme [cytoplasm] <=> cardiolipin (1-16:1, 2-18:1, 3-16:0, 4-16:1) [mitochondrial membrane] + 1-acylglycerophosphocholine (18:1) [mitochondrial membrane] + fwd efficiency r_2671_enzyme [cytoplasm] | several | 2.3.1.23 | TAZ1 [YPR140W] | 22345606
MLCL (2-18:1, 3-16:0, 4-16:1):PC (1-18:1, 2-18:1) acyltransferase, mitochondrial membrane | monolysocardiolipin (2-18:1, 3-16:0, 4-16:1) [mitochondrial membrane] + phosphatidylcholine (1-18:1, 2-18:1) [mitochondrial membrane] + rev efficiency r_2675_enzyme [cytoplasm] <=> 1-acylglycerophosphocholine (18:1) [mitochondrial membrane] + cardiolipin (1-18:1, 2-18:1, 3-16:0, 4-16:1) [mitochondrial membrane] + fwd efficiency r_2675_enzyme [cytoplasm] | several | 2.3.1.23 | TAZ1 [YPR140W] | 22345606
MLCL (2-18:1, 3-16:1, 4-16:1):PC (1-18:1, 2-16:1) acyltransferase, mitochondrial membrane | monolysocardiolipin (2-18:1, 3-16:1, 4-16:1) [mitochondrial membrane] + phosphatidylcholine (1-18:1, 2-16:1) [mitochondrial membrane] + rev efficiency r_2679_enzyme [cytoplasm] <=> cardiolipin (1-16:1, 2-18:1, 3-16:1, 4-16:1) [mitochondrial membrane] + 1-acylglycerophosphocholine (18:1) [mitochondrial membrane] + fwd efficiency r_2679_enzyme [cytoplasm] | several | 2.3.1.23 | TAZ1 [YPR140W] | 22345606
MLCL (2-18:1, 3-16:1, 4-16:1):PC (1-18:1, 2-18:1) acyltransferase, mitochondrial membrane | monolysocardiolipin (2-18:1, 3-16:1, 4-16:1) [mitochondrial membrane] + phosphatidylcholine (1-18:1, 2-18:1) [mitochondrial membrane] + rev efficiency r_2683_enzyme [cytoplasm] <=> 1-acylglycerophosphocholine (18:1) [mitochondrial membrane] + cardiolipin (1-18:1, 2-18:1, 3-16:1, 4-16:1) [mitochondrial membrane] + fwd efficiency r_2683_enzyme [cytoplasm] | several | 2.3.1.23 | TAZ1 [YPR140W] | 22345606
MLCL (2-18:1, 3-18:0, 4-16:1):PC (1-18:1, 2-16:1) acyltransferase, mitochondrial membrane | monolysocardiolipin (2-18:1, 3-18:0, 4-16:1) [mitochondrial membrane] + phosphatidylcholine (1-18:1, 2-16:1) [mitochondrial membrane] + rev efficiency r_2687_enzyme [cytoplasm] <=> cardiolipin (1-16:1, 2-18:1, 3-18:0, 4-16:1) [mitochondrial membrane] + 1-acylglycerophosphocholine (18:1) [mitochondrial membrane] + fwd efficiency r_2687_enzyme [cytoplasm] | several | 2.3.1.23 | TAZ1 [YPR140W] | 22345606
MLCL (2-18:1, 3-18:0, 4-16:1):PC (1-18:1, 2-18:1) acyltransferase, mitochondrial membrane | monolysocardiolipin (2-18:1, 3-18:0, 4-16:1) [mitochondrial membrane] + phosphatidylcholine (1-18:1, 2-18:1) [mitochondrial membrane] + rev efficiency r_2691_enzyme [cytoplasm] <=> 1-acylglycerophosphocholine (18:1) [mitochondrial membrane] + cardiolipin (1-18:1, 2-18:1, 3-18:0, 4-16:1) [mitochondrial membrane] + fwd efficiency r_2691_enzyme [cytoplasm] | several | 2.3.1.23 | TAZ1 [YPR140W] | 22345606
MLCL (2-18:1, 3-18:1, 4-16:1):PC (1-18:1, 2-16:1) acyltransferase, mitochondrial membrane | monolysocardiolipin (2-18:1, 3-18:1, 4-16:1) [mitochondrial membrane] + phosphatidylcholine (1-18:1, 2-16:1) [mitochondrial membrane] + rev efficiency r_2695_enzyme [cytoplasm] <=> cardiolipin (1-16:1, 2-18:1, 3-18:1, 4-16:1) [mitochondrial membrane] + 1-acylglycerophosphocholine (18:1) [mitochondrial membrane] + fwd efficiency r_2695_enzyme [cytoplasm] | several | 2.3.1.23 | TAZ1 [YPR140W] | 22345606
MLCL (2-18:1, 3-18:1, 4-16:1):PC (1-18:1, 2-18:1) acyltransferase, mitochondrial membrane | monolysocardiolipin (2-18:1, 3-18:1, 4-16:1) [mitochondrial membrane] + phosphatidylcholine (1-18:1, 2-18:1) [mitochondrial membrane] + rev efficiency r_2699_enzyme [cytoplasm] <=> 1-acylglycerophosphocholine (18:1) [mitochondrial membrane] + cardiolipin (1-18:1, 2-18:1, 3-18:1, 4-16:1) [mitochondrial membrane] + fwd efficiency r_2699_enzyme [cytoplasm] | several | 2.3.1.23 | TAZ1 [YPR140W] | 22345606
MLCL (2-18:1, 3-16:0, 4-18:1):PC (1-18:1, 2-16:1) acyltransferase, mitochondrial membrane | monolysocardiolipin (2-18:1, 3-16:0, 4-18:1) [mitochondrial membrane] + phosphatidylcholine (1-18:1, 2-16:1) [mitochondrial membrane] + rev efficiency r_2703_enzyme [cytoplasm] <=> cardiolipin (1-16:1, 2-18:1, 3-16:0, 4-18:1) [mitochondrial membrane] + 1-acylglycerophosphocholine (18:1) [mitochondrial membrane] + fwd efficiency r_2703_enzyme [cytoplasm] | several | 2.3.1.23 | TAZ1 [YPR140W] | 22345606
MLCL (2-18:1, 3-16:0, 4-18:1):PC (1-18:1, 2-18:1) acyltransferase, mitochondrial membrane | monolysocardiolipin (2-18:1, 3-16:0, 4-18:1) [mitochondrial membrane] + phosphatidylcholine (1-18:1, 2-18:1) [mitochondrial membrane] + rev efficiency r_2707_enzyme [cytoplasm] <=> 1-acylglycerophosphocholine (18:1) [mitochondrial membrane] + cardiolipin (1-18:1, 2-18:1, 3-16:0, 4-18:1) [mitochondrial membrane] + fwd efficiency r_2707_enzyme [cytoplasm] | several | 2.3.1.23 | TAZ1 [YPR140W] | 22345606
MLCL (2-18:1, 3-16:1, 4-18:1):PC (1-18:1, 2-16:1) acyltransferase, mitochondrial membrane | monolysocardiolipin (2-18:1, 3-16:1, 4-18:1) [mitochondrial membrane] + phosphatidylcholine (1-18:1, 2-16:1) [mitochondrial membrane] + rev efficiency r_2711_enzyme [cytoplasm] <=> cardiolipin (1-16:1, 2-18:1, 3-16:1, 4-18:1) [mitochondrial membrane] + 1-acylglycerophosphocholine (18:1) [mitochondrial membrane] + fwd efficiency r_2711_enzyme [cytoplasm] | several | 2.3.1.23 | TAZ1 [YPR140W] | 22345606
MLCL (2-18:1, 3-16:1, 4-18:1):PC (1-18:1, 2-18:1) acyltransferase, mitochondrial membrane | monolysocardiolipin (2-18:1, 3-16:1, 4-18:1) [mitochondrial membrane] + phosphatidylcholine (1-18:1, 2-18:1) [mitochondrial membrane] + rev efficiency r_2715_enzyme [cytoplasm] <=> 1-acylglycerophosphocholine (18:1) [mitochondrial membrane] + cardiolipin (1-18:1, 2-18:1, 3-16:1, 4-18:1) [mitochondrial membrane] + fwd efficiency r_2715_enzyme [cytoplasm] | several | 2.3.1.23 | TAZ1 [YPR140W] | 22345606
MLCL (1-16:0, 2-16:1, 4-16:1):PC (1-18:1, 2-16:1) acyltransferase, mitochondrial membrane | monolysocardiolipin (1-16:0, 2-16:1, 4-16:1) [mitochondrial membrane] + phosphatidylcholine (1-18:1, 2-16:1) [mitochondrial membrane] + rev efficiency r_2719_enzyme [cytoplasm] <=> cardiolipin (1-16:0, 2-16:1, 3-16:1, 4-16:1) [mitochondrial membrane] + 1-acylglycerophosphocholine (18:1) [mitochondrial membrane] + fwd efficiency r_2719_enzyme [cytoplasm] | several | 2.3.1.23 | TAZ1 [YPR140W] | 22345606
MLCL (1-16:0, 2-16:1, 4-16:1):PC (1-18:1, 2-18:1) acyltransferase, mitochondrial membrane | monolysocardiolipin (1-16:0, 2-16:1, 4-16:1) [mitochondrial membrane] + phosphatidylcholine (1-18:1, 2-18:1) [mitochondrial membrane] + rev efficiency r_2723_enzyme [cytoplasm] <=> cardiolipin (1-16:0, 2-16:1, 3-18:1, 4-16:1) [mitochondrial membrane] + 1-acylglycerophosphocholine (18:1) [mitochondrial membrane] + fwd efficiency r_2723_enzyme [cytoplasm] | several | 2.3.1.23 | TAZ1 [YPR140W] | 22345606
MLCL (1-16:0, 2-16:1, 4-18:1):PC (1-18:1, 2-16:1) acyltransferase, mitochondrial membrane | monolysocardiolipin (1-16:0, 2-16:1, 4-18:1) [mitochondrial membrane] + phosphatidylcholine (1-18:1, 2-16:1) [mitochondrial membrane] + rev efficiency r_2727_enzyme [cytoplasm] <=> cardiolipin (1-16:0, 2-16:1, 3-16:1, 4-18:1) [mitochondrial membrane] + 1-acylglycerophosphocholine (18:1) [mitochondrial membrane] + fwd efficiency r_2727_enzyme [cytoplasm] | several | 2.3.1.23 | TAZ1 [YPR140W] | 22345606
MLCL (1-16:0, 2-16:1, 4-18:1):PC (1-18:1, 2-18:1) acyltransferase, mitochondrial membrane | monolysocardiolipin (1-16:0, 2-16:1, 4-18:1) [mitochondrial membrane] + phosphatidylcholine (1-18:1, 2-18:1) [mitochondrial membrane] + rev efficiency r_2731_enzyme [cytoplasm] <=> 1-acylglycerophosphocholine (18:1) [mitochondrial membrane] + cardiolipin (1-16:0, 2-16:1, 3-18:1, 4-18:1) [mitochondrial membrane] + fwd efficiency r_2731_enzyme [cytoplasm] | several | 2.3.1.23 | TAZ1 [YPR140W] | 22345606
MLCL (1-16:1, 2-16:1, 4-16:1):PC (1-18:1, 2-16:1) acyltransferase, mitochondrial membrane | monolysocardiolipin (1-16:1, 2-16:1, 4-16:1) [mitochondrial membrane] + phosphatidylcholine (1-18:1, 2-16:1) [mitochondrial membrane] + rev efficiency r_2735_enzyme [cytoplasm] <=> cardiolipin (1-16:1, 2-16:1, 3-16:1, 4-16:1) [mitochondrial membrane] + 1-acylglycerophosphocholine (18:1) [mitochondrial membrane] + fwd efficiency r_2735_enzyme [cytoplasm] | several | 2.3.1.23 | TAZ1 [YPR140W] | 22345606
MLCL (1-16:1, 2-16:1, 4-16:1):PC (1-18:1, 2-18:1) acyltransferase, mitochondrial membrane | monolysocardiolipin (1-16:1, 2-16:1, 4-16:1) [mitochondrial membrane] + phosphatidylcholine (1-18:1, 2-18:1) [mitochondrial membrane] + rev efficiency r_2739_enzyme [cytoplasm] <=> cardiolipin (1-16:1, 2-16:1, 3-18:1, 4-16:1) [mitochondrial membrane] + 1-acylglycerophosphocholine (18:1) [mitochondrial membrane] + fwd efficiency r_2739_enzyme [cytoplasm] | several | 2.3.1.23 | TAZ1 [YPR140W] | 22345606
MLCL (1-16:1, 2-16:1, 4-18:1):PC (1-18:1, 2-16:1) acyltransferase, mitochondrial membrane | monolysocardiolipin (1-16:1, 2-16:1, 4-18:1) [mitochondrial membrane] + phosphatidylcholine (1-18:1, 2-16:1) [mitochondrial membrane] + rev efficiency r_2743_enzyme [cytoplasm] <=> cardiolipin (1-16:1, 2-16:1, 3-16:1, 4-18:1) [mitochondrial membrane] + 1-acylglycerophosphocholine (18:1) [mitochondrial membrane] + fwd efficiency r_2743_enzyme [cytoplasm] | several | 2.3.1.23 | TAZ1 [YPR140W] | 22345606
MLCL (1-16:1, 2-16:1, 4-18:1):PC (1-18:1, 2-18:1) acyltransferase, mitochondrial membrane | monolysocardiolipin (1-16:1, 2-16:1, 4-18:1) [mitochondrial membrane] + phosphatidylcholine (1-18:1, 2-18:1) [mitochondrial membrane] + rev efficiency r_2747_enzyme [cytoplasm] <=> 1-acylglycerophosphocholine (18:1) [mitochondrial membrane] + cardiolipin (1-16:1, 2-16:1, 3-18:1, 4-18:1) [mitochondrial membrane] + fwd efficiency r_2747_enzyme [cytoplasm] | several | 2.3.1.23 | TAZ1 [YPR140W] | 22345606
MLCL (1-18:0, 2-16:1, 4-16:1):PC (1-18:1, 2-16:1) acyltransferase, mitochondrial membrane | monolysocardiolipin (1-18:0, 2-16:1, 4-16:1) [mitochondrial membrane] + phosphatidylcholine (1-18:1, 2-16:1) [mitochondrial membrane] + rev efficiency r_2751_enzyme [cytoplasm] <=> cardiolipin (1-18:0, 2-16:1, 3-16:1, 4-16:1) [mitochondrial membrane] + 1-acylglycerophosphocholine (18:1) [mitochondrial membrane] + fwd efficiency r_2751_enzyme [cytoplasm] | several | 2.3.1.23 | TAZ1 [YPR140W] | 22345606
MLCL (1-18:0, 2-16:1, 4-16:1):PC (1-18:1, 2-18:1) acyltransferase, mitochondrial membrane | monolysocardiolipin (1-18:0, 2-16:1, 4-16:1) [mitochondrial membrane] + phosphatidylcholine (1-18:1, 2-18:1) [mitochondrial membrane] + rev efficiency r_2755_enzyme [cytoplasm] <=> cardiolipin (1-18:0, 2-16:1, 3-18:1, 4-16:1) [mitochondrial membrane] + 1-acylglycerophosphocholine (18:1) [mitochondrial membrane] + fwd efficiency r_2755_enzyme [cytoplasm] | several | 2.3.1.23 | TAZ1 [YPR140W] | 22345606
MLCL (1-18:0, 2-16:1, 4-18:1):PC (1-18:1, 2-16:1) acyltransferase, mitochondrial membrane | monolysocardiolipin (1-18:0, 2-16:1, 4-18:1) [mitochondrial membrane] + phosphatidylcholine (1-18:1, 2-16:1) [mitochondrial membrane] + rev efficiency r_2759_enzyme [cytoplasm] <=> cardiolipin (1-18:0, 2-16:1, 3-16:1, 4-18:1) [mitochondrial membrane] + 1-acylglycerophosphocholine (18:1) [mitochondrial membrane] + fwd efficiency r_2759_enzyme [cytoplasm] | several | 2.3.1.23 | TAZ1 [YPR140W] | 22345606
MLCL (1-18:0, 2-16:1, 4-18:1):PC (1-18:1, 2-18:1) acyltransferase, mitochondrial membrane | monolysocardiolipin (1-18:0, 2-16:1, 4-18:1) [mitochondrial membrane] + phosphatidylcholine (1-18:1, 2-18:1) [mitochondrial membrane] + rev efficiency r_2763_enzyme [cytoplasm] <=> 1-acylglycerophosphocholine (18:1) [mitochondrial membrane] + cardiolipin (1-18:0, 2-16:1, 3-18:1, 4-18:1) [mitochondrial membrane] + fwd efficiency r_2763_enzyme [cytoplasm] | several | 2.3.1.23 | TAZ1 [YPR140W] | 22345606
MLCL (1-18:1, 2-16:1, 4-16:1):PC (1-18:1, 2-16:1) acyltransferase, mitochondrial membrane | monolysocardiolipin (1-18:1, 2-16:1, 4-16:1) [mitochondrial membrane] + phosphatidylcholine (1-18:1, 2-16:1) [mitochondrial membrane] + rev efficiency r_2767_enzyme [cytoplasm] <=> cardiolipin (1-18:1, 2-16:1, 3-16:1, 4-16:1) [mitochondrial membrane] + 1-acylglycerophosphocholine (18:1) [mitochondrial membrane] + fwd efficiency r_2767_enzyme [cytoplasm] | several | 2.3.1.23 | TAZ1 [YPR140W] | 22345606
MLCL (1-18:1, 2-16:1, 4-16:1):PC (1-18:1, 2-18:1) acyltransferase, mitochondrial membrane | monolysocardiolipin (1-18:1, 2-16:1, 4-16:1) [mitochondrial membrane] + phosphatidylcholine (1-18:1, 2-18:1) [mitochondrial membrane] + rev efficiency r_2771_enzyme [cytoplasm] <=> cardiolipin (1-18:1, 2-16:1, 3-18:1, 4-16:1) [mitochondrial membrane] + 1-acylglycerophosphocholine (18:1) [mitochondrial membrane] + fwd efficiency r_2771_enzyme [cytoplasm] | several | 2.3.1.23 | TAZ1 [YPR140W] | 22345606
MLCL (1-18:1, 2-16:1, 4-18:1):PC (1-18:1, 2-16:1) acyltransferase, mitochondrial membrane | monolysocardiolipin (1-18:1, 2-16:1, 4-18:1) [mitochondrial membrane] + phosphatidylcholine (1-18:1, 2-16:1) [mitochondrial membrane] + rev efficiency r_2775_enzyme [cytoplasm] <=> cardiolipin (1-18:1, 2-16:1, 3-16:1, 4-18:1) [mitochondrial membrane] + 1-acylglycerophosphocholine (18:1) [mitochondrial membrane] + fwd efficiency r_2775_enzyme [cytoplasm] | several | 2.3.1.23 | TAZ1 [YPR140W] | 22345606
MLCL (1-18:1, 2-16:1, 4-18:1):PC (1-18:1, 2-18:1) acyltransferase, mitochondrial membrane | monolysocardiolipin (1-18:1, 2-16:1, 4-18:1) [mitochondrial membrane] + phosphatidylcholine (1-18:1, 2-18:1) [mitochondrial membrane] + rev efficiency r_2779_enzyme [cytoplasm] <=> 1-acylglycerophosphocholine (18:1) [mitochondrial membrane] + cardiolipin (1-18:1, 2-16:1, 3-18:1, 4-18:1) [mitochondrial membrane] + fwd efficiency r_2779_enzyme [cytoplasm] | several | 2.3.1.23 | TAZ1 [YPR140W] | 22345606
MLCL (1-16:0, 2-18:1, 4-16:1):PC (1-18:1, 2-16:1) acyltransferase, mitochondrial membrane | monolysocardiolipin (1-16:0, 2-18:1, 4-16:1) [mitochondrial membrane] + phosphatidylcholine (1-18:1, 2-16:1) [mitochondrial membrane] + rev efficiency r_2783_enzyme [cytoplasm] <=> cardiolipin (1-16:0, 2-18:1, 3-16:1, 4-16:1) [mitochondrial membrane] + 1-acylglycerophosphocholine (18:1) [mitochondrial membrane] + fwd efficiency r_2783_enzyme [cytoplasm] | several | 2.3.1.23 | TAZ1 [YPR140W] | 22345606
MLCL (1-16:0, 2-18:1, 4-16:1):PC (1-18:1, 2-18:1) acyltransferase, mitochondrial membrane | monolysocardiolipin (1-16:0, 2-18:1, 4-16:1) [mitochondrial membrane] + phosphatidylcholine (1-18:1, 2-18:1) [mitochondrial membrane] + rev efficiency r_2787_enzyme [cytoplasm] <=> cardiolipin (1-16:0, 2-18:1, 3-18:1, 4-16:1) [mitochondrial membrane] + 1-acylglycerophosphocholine (18:1) [mitochondrial membrane] + fwd efficiency r_2787_enzyme [cytoplasm] | several | 2.3.1.23 | TAZ1 [YPR140W] | 22345606
MLCL (1-16:0, 2-18:1, 4-18:1):PC (1-18:1, 2-16:1) acyltransferase, mitochondrial membrane | monolysocardiolipin (1-16:0, 2-18:1, 4-18:1) [mitochondrial membrane] + phosphatidylcholine (1-18:1, 2-16:1) [mitochondrial membrane] + rev efficiency r_2791_enzyme [cytoplasm] <=> cardiolipin (1-16:0, 2-18:1, 3-16:1, 4-18:1) [mitochondrial membrane] + 1-acylglycerophosphocholine (18:1) [mitochondrial membrane] + fwd efficiency r_2791_enzyme [cytoplasm] | several | 2.3.1.23 | TAZ1 [YPR140W] | 22345606
MLCL (1-16:0, 2-18:1, 4-18:1):PC (1-18:1, 2-18:1) acyltransferase, mitochondrial membrane | monolysocardiolipin (1-16:0, 2-18:1, 4-18:1) [mitochondrial membrane] + phosphatidylcholine (1-18:1, 2-18:1) [mitochondrial membrane] + rev efficiency r_2795_enzyme [cytoplasm] <=> 1-acylglycerophosphocholine (18:1) [mitochondrial membrane] + cardiolipin (1-16:0, 2-18:1, 3-18:1, 4-18:1) [mitochondrial membrane] + fwd efficiency r_2795_enzyme [cytoplasm] | several | 2.3.1.23 | TAZ1 [YPR140W] | 22345606
MLCL (1-16:1, 2-18:1, 4-16:1):PC (1-18:1, 2-16:1) acyltransferase, mitochondrial membrane | monolysocardiolipin (1-16:1, 2-18:1, 4-16:1) [mitochondrial membrane] + phosphatidylcholine (1-18:1, 2-16:1) [mitochondrial membrane] + rev efficiency r_2799_enzyme [cytoplasm] <=> cardiolipin (1-16:1, 2-18:1, 3-16:1, 4-16:1) [mitochondrial membrane] + 1-acylglycerophosphocholine (18:1) [mitochondrial membrane] + fwd efficiency r_2799_enzyme [cytoplasm] | several | 2.3.1.23 | TAZ1 [YPR140W] | 22345606
MLCL (1-16:1, 2-18:1, 4-16:1):PC (1-18:1, 2-18:1) acyltransferase, mitochondrial membrane | monolysocardiolipin (1-16:1, 2-18:1, 4-16:1) [mitochondrial membrane] + phosphatidylcholine (1-18:1, 2-18:1) [mitochondrial membrane] + rev efficiency r_2803_enzyme [cytoplasm] <=> cardiolipin (1-16:1, 2-18:1, 3-18:1, 4-16:1) [mitochondrial membrane] + 1-acylglycerophosphocholine (18:1) [mitochondrial membrane] + fwd efficiency r_2803_enzyme [cytoplasm] | several | 2.3.1.23 | TAZ1 [YPR140W] | 22345606
MLCL (1-16:1, 2-18:1, 4-18:1):PC (1-18:1, 2-16:1) acyltransferase, mitochondrial membrane | monolysocardiolipin (1-16:1, 2-18:1, 4-18:1) [mitochondrial membrane] + phosphatidylcholine (1-18:1, 2-16:1) [mitochondrial membrane] + rev efficiency r_2807_enzyme [cytoplasm] <=> cardiolipin (1-16:1, 2-18:1, 3-16:1, 4-18:1) [mitochondrial membrane] + 1-acylglycerophosphocholine (18:1) [mitochondrial membrane] + fwd efficiency r_2807_enzyme [cytoplasm] | several | 2.3.1.23 | TAZ1 [YPR140W] | 22345606
lysoPC acyltransferase (1-18:1, 2-16:1), mitochondrial membrane | 1-acylglycerophosphocholine (18:1) + palmitoleoyl-CoA(4-) => phosphatidylcholine (1-18:1, 2-16:1) + CoA | mitochondrial membrane | - | - | -
lysoPC acyltransferase (1-18:1, 2-18:1), mitochondrial membrane | 1-acylglycerophosphocholine (18:1) + oleoyl-CoA => phosphatidylcholine (1-18:1, 2-18:1) + CoA | mitochondrial membrane | - | - | -
CL (1-16:0, 2-18:1, 3-16:1, 4-18:1) phospholipase (1-position), mitochondrial membrane | H2O [mitochondrial membrane] + cardiolipin (1-16:0, 2-18:1, 3-16:1, 4-18:1) [mitochondrial membrane] => H+ [mitochondrial membrane] + palmitate [mitochondrial membrane] + monolysocardiolipin (2-18:1, 3-16:1, 4-18:1) [mitochondrial membrane] + fwd efficiency r_2601_enzyme [cytoplasm] | several | 3.5.1.- | CLD1 [YGR110W] | 22345606
CL (1-16:0, 2-18:1, 3-18:1, 4-16:1) phospholipase (1-position), mitochondrial membrane | H2O [mitochondrial membrane] + cardiolipin (1-16:0, 2-18:1, 3-18:1, 4-16:1) [mitochondrial membrane] => H+ [mitochondrial membrane] + palmitate [mitochondrial membrane] + monolysocardiolipin (2-18:1, 3-18:1, 4-16:1) [mitochondrial membrane] + fwd efficiency r_2599_enzyme [cytoplasm] | several | 3.5.1.- | CLD1 [YGR110W] | 22345606
CL (1-16:0, 2-18:1, 3-16:1, 4-16:1) phospholipase (1-position), mitochondrial membrane | H2O [mitochondrial membrane] + cardiolipin (1-16:0, 2-18:1, 3-16:1, 4-16:1) [mitochondrial membrane] => H+ [mitochondrial membrane] + palmitate [mitochondrial membrane] + monolysocardiolipin (2-18:1, 3-16:1, 4-16:1) [mitochondrial membrane] + fwd efficiency r_2597_enzyme [cytoplasm] | several | 3.5.1.- | CLD1 [YGR110W] | 22345606
CL (1-18:0, 2-16:1, 3-16:1, 4-18:1) phospholipase (1-position), mitochondrial membrane | H2O [mitochondrial membrane] + cardiolipin (1-18:0, 2-16:1, 3-16:1, 4-18:1) [mitochondrial membrane] => H+ [mitochondrial membrane] + monolysocardiolipin (2-16:1, 3-16:1, 4-18:1) [mitochondrial membrane] + stearate [mitochondrial membrane] + fwd efficiency r_2595_enzyme [cytoplasm] | several | 3.5.1.- | CLD1 [YGR110W] | 22345606
CL (1-18:0, 2-16:1, 3-18:1, 4-16:1) phospholipase (1-position), mitochondrial membrane | H2O [mitochondrial membrane] + cardiolipin (1-18:0, 2-16:1, 3-18:1, 4-16:1) [mitochondrial membrane] => H+ [mitochondrial membrane] + monolysocardiolipin (2-16:1, 3-18:1, 4-16:1) [mitochondrial membrane] + stearate [mitochondrial membrane] + fwd efficiency r_2593_enzyme [cytoplasm] | several | 3.5.1.- | CLD1 [YGR110W] | 22345606
CL (1-18:0, 2-16:1, 3-16:1, 4-16:1) phospholipase (1-position), mitochondrial membrane | H2O [mitochondrial membrane] + cardiolipin (1-18:0, 2-16:1, 3-16:1, 4-16:1) [mitochondrial membrane] => H+ [mitochondrial membrane] + monolysocardiolipin (2-16:1, 3-16:1, 4-16:1) [mitochondrial membrane] + stearate [mitochondrial membrane] + fwd efficiency r_2591_enzyme [cytoplasm] | several | 3.5.1.- | CLD1 [YGR110W] | 22345606
CL (1-16:0, 2-16:1, 3-16:1, 4-18:1) phospholipase (1-position), mitochondrial membrane | H2O [mitochondrial membrane] + cardiolipin (1-16:0, 2-16:1, 3-16:1, 4-18:1) [mitochondrial membrane] => H+ [mitochondrial membrane] + palmitate [mitochondrial membrane] + monolysocardiolipin (2-16:1, 3-16:1, 4-18:1) [mitochondrial membrane] + fwd efficiency r_2589_enzyme [cytoplasm] | several | 3.5.1.- | CLD1 [YGR110W] | 22345606
CL (1-16:0, 2-16:1, 3-18:1, 4-16:1) phospholipase (1-position), mitochondrial membrane | H2O [mitochondrial membrane] + cardiolipin (1-16:0, 2-16:1, 3-18:1, 4-16:1) [mitochondrial membrane] => H+ [mitochondrial membrane] + palmitate [mitochondrial membrane] + monolysocardiolipin (2-16:1, 3-18:1, 4-16:1) [mitochondrial membrane] + fwd efficiency r_2587_enzyme [cytoplasm] | several | 3.5.1.- | CLD1 [YGR110W] | 22345606
CL (1-16:0, 2-16:1, 3-16:1, 4-16:1) phospholipase (1-position), mitochondrial membrane | H2O [mitochondrial membrane] + cardiolipin (1-16:0, 2-16:1, 3-16:1, 4-16:1) [mitochondrial membrane] => H+ [mitochondrial membrane] + palmitate [mitochondrial membrane] + monolysocardiolipin (2-16:1, 3-16:1, 4-16:1) [mitochondrial membrane] + fwd efficiency r_2585_enzyme [cytoplasm] | several | 3.5.1.- | CLD1 [YGR110W] | 22345606
CL (1-16:1, 2-18:1, 3-16:0, 4-18:1) phospholipase (3-position), mitochondrial membrane | H2O [mitochondrial membrane] + cardiolipin (1-16:1, 2-18:1, 3-16:0, 4-18:1) [mitochondrial membrane] => H+ [mitochondrial membrane] + palmitate [mitochondrial membrane] + monolysocardiolipin (1-16:1, 2-18:1, 4-18:1) [mitochondrial membrane] + fwd efficiency r_2619_enzyme [cytoplasm] | several | 3.5.1.- | CLD1 [YGR110W] | 22345606
CL (1-16:1, 2-18:1, 3-18:0, 4-16:1) phospholipase (3-position), mitochondrial membrane | H2O [mitochondrial membrane] + cardiolipin (1-16:1, 2-18:1, 3-18:0, 4-16:1) [mitochondrial membrane] => H+ [mitochondrial membrane] + stearate [mitochondrial membrane] + monolysocardiolipin (1-16:1, 2-18:1, 4-16:1) [mitochondrial membrane] + fwd efficiency r_2618_enzyme [cytoplasm] | several | 3.5.1.- | CLD1 [YGR110W] | 22345606

Subsystem: Glycerophospholipid metabolism